Glycine, serine, alanine, and threonine metabolism in Escherichia coli KD2
Subsystem of AGORA2 Escherichia coli KD2, a genome-scale metabolic model of Escherichia coli KD2, version 2.01. It holds 22 reactions and 43 genes.

1. aspartate kinase, irreversible (ASPKi)
   L-aspartate + ATP => 4-Phospho-L-aspartate + ADP  (cytosol)
   Genes: 752784.3.2663.peg or 752784.3.3050.peg or 752784.3.4661.peg

2. aspartate-semialdehyde dehydrogenase (ASAD), EC 1.2.1.11
   L-Aspartate 4-semialdehyde + NADP+ + phosphate <=> 4-Phospho-L-aspartate + H+ + NADPH  (cytosol)
   Genes: 752784.3.2191_2.peg or 752784.3.4023_2.peg

3. choline dehydrogenase (CHOLD), EC 1.1.1.-, 1.1.1.1
   Choline + NAD+ => betaine aldehyde + H+ + NADH  (cytosol)
   Genes: (ECKD2_RS19935 or WP_001159139.1) or (WP_000234745.1 or WP_000645196.1 or ECKD2_RS09350 or WP_032157698.1 or WP_001058802.1 or ECKD2_RS20025 or ECKD2_RS18860 or ECKD2_RS17900 or WP_000737339.1 or WP_001445808.1 or ECKD2_RS18485 or ECKD2_RS13565)

4. betaine-aldehyde dehydrogenase (BETALDHx), EC 1.2.1.8
   betaine aldehyde + H2O + NAD+ => glycine betaine + 2 H+ + NADH  (cytosol)
   Genes: ECKD2_RS19940

5. betaine-aldehyde dehydrogenase (BETALDHy), EC 1.2.1.8
   betaine aldehyde + H2O + NADP+ => glycine betaine + 2 H+ + NADPH  (cytosol)
   Genes: ECKD2_RS19940

6. homoserine dehydrogenase (NADH) (HSDx), EC 1.1.1.3
   L-homoserine + NAD+ <=> L-Aspartate 4-semialdehyde + H+ + NADH  (cytosol)
   Genes: 752784.3.2663_1.peg or 752784.3.4661_1.peg

7. homoserine dehydrogenase (NADPH) (HSDy), EC 1.1.1.3
   L-homoserine + NADP+ <=> L-Aspartate 4-semialdehyde + H+ + NADPH  (cytosol)
   Genes: 752784.3.2663.peg or 752784.3.4661.peg

8. homoserine kinase (HSK), EC 2.7.1.39
   ATP + L-homoserine => ADP + H+ + O-phosphonato-L-homoserine(2-)  (cytosol)
   Genes: 752784.3.2662_6.peg

9. Threonine Synthase (THRS), EC 4.2.3.1
   H2O + O-phosphonato-L-homoserine(2-) => phosphate + L-threonine  (cytosol)
   Genes: 752784.3.2661.peg

10. Threonine aldolase (THRAi)
   L-threonine => Acetaldehyde + Glycine  (cytosol)
   Genes: 752784.3.1569.peg

11. glycine-cleavage complex (GCCa), EC 1.4.4.2
   Glycine + H+ + Lipoylprotein => S-Aminomethyldihydrolipoylprotein + CO2  (cytosol)
   Genes: ECKD2_RS06085

12. glycine cleavage complex (GCCb), EC 2.1.2.10
   S-Aminomethyldihydrolipoylprotein + 5,6,7,8-Tetrahydrofolate => Dihydrolipolprotein + 5,10-Methylenetetrahydrofolate + Ammonium  (cytosol)
   Genes: (ECKD2_RS06090 and ECKD2_RS06095) or (ECKD2_RS04085 or WP_001028621.1)

13. glycine-cleavage complex (GCCc), EC 1.8.1.4
   Dihydrolipolprotein + NAD+ => H+ + Lipoylprotein + NADH  (cytosol)
   Genes: ECKD2_RS10620 or (ECKD2_RS06085 and ECKD2_RS06090) or (unknown gene and ECKD2_RS06090 and unknown gene)

14. Glycine Hydroxymethyltransferase, Reversible (GHMT2r), EC 2.1.2.1
   L-serine + 5,6,7,8-Tetrahydrofolate <=> Glycine + H2O + 5,10-Methylenetetrahydrofolate  (cytosol)
   Genes: 752784.3.3811.peg

15. glycine C-acetyltransferase (GLYAT), EC 2.3.1.29
   Acetyl-CoA + Glycine <=> L-2-amino-3-oxobutanoic acid + CoA  (cytosol)
   Genes: 752784.3.1149_4.peg or 752784.3.3358_5.peg

16. L-threonine dehydrogenase (THRD), EC 1.1.1.103
   NAD+ + L-threonine => L-2-amino-3-oxobutanoic acid + H+ + NADH  (cytosol)
   Genes: 752784.3.1148.peg

17. L-Threonine Deaminase (THRD_L), EC 4.3.1.19
   L-threonine => 2-Oxobutanoate + Ammonium  (cytosol)
   Genes: 752784.3.2422_3.peg or 752784.3.3218_2.peg

18. O-carbamoyl-L-serine ammonia-lyase (decarboxylating; pyruvate-forming) (OCSERAL)
   H2O + H+ + O-Carbamoyl-L-serine <=> CO2 + 2 Ammonium + Pyruvate  (cytosol)
   Genes: WP_000626404.1

19. 3-Phospho-D-glycerateNAD+ 2-oxidoreductase (PGCDr), EC 1.1.1.95
   3-Phospho-D-glycerate + NAD+ <=> 3-phosphonatooxypyruvate(3-) + H+ + NADH  (cytosol)
   Genes: 752784.3.3572.peg

20. Phosphoserine Transaminase (PSERT), EC 2.6.1.52
   3-phosphonatooxypyruvate(3-) + L-glutamate => 2-Oxoglutarate + O-Phospho-L-serine  (cytosol)
   Genes: 752784.3.1649_2.peg

21. Phosphoserine Phosphatase (L-Serine) (PSP_L), EC 3.1.3.3
   H2O + O-Phospho-L-serine => phosphate + L-serine  (cytosol)
   Genes: 752784.3.2685_4.peg

22. d_Serine deaminase (SERD_D), EC 4.3.1.18
   D-serine => Ammonium + Pyruvate  (cytosol)
   Genes: WP_000426462.1 or ECKD2_RS03505

Genes: 752784.3.2191_2.peg, 752784.3.4023_2.peg, 752784.3.2663.peg, 752784.3.3050.peg, 752784.3.4661.peg, ECKD2_RS19940, ECKD2_RS19935, WP_001159139.1, WP_000234745.1, WP_000645196.1, ECKD2_RS09350, WP_032157698.1, WP_001058802.1, ECKD2_RS20025, ECKD2_RS18860, ECKD2_RS17900, WP_000737339.1, WP_001445808.1, ECKD2_RS18485, ECKD2_RS13565, ECKD2_RS06085, ECKD2_RS06090, ECKD2_RS06095, ECKD2_RS04085, WP_001028621.1, ECKD2_RS10620, 752784.3.3811.peg, 752784.3.1149_4.peg, 752784.3.3358_5.peg, 752784.3.2663_1.peg, 752784.3.4661_1.peg, 752784.3.2662_6.peg, WP_000626404.1, 752784.3.3572.peg, 752784.3.1649_2.peg, 752784.3.2685_4.peg, WP_000426462.1, ECKD2_RS03505, 752784.3.1569.peg, 752784.3.1148.peg, 752784.3.2422_3.peg, 752784.3.3218_2.peg, 752784.3.2661.peg